Gut microbiome atlas model msp_0570: D-Glutamine and D-glutamate metabolism
Organism: Bifidobacterium dentium (metagenomic species pangenome msp_0570)
3 reactions.
The model file names no subsystems; reactions are grouped by the subsystem or pathway that their identifiers have in BiGG, VMH, KEGG or MetaCyc, so a group may be only a fragment of its pathway.

1. L-Glutamate racemase (rxn00193), EC 5.1.1.3
   L-Glutamate <-> D-Glutamate  (cytosol)

2. UDP-N-acetylmuramoyl-L-alanine:D-glutamate ligase(ADP-forming) (rxn02008), EC 6.3.2.9
   ATP + D-Glutamate + UDP-N-acetylmuramoyl-L-alanine -> ADP + Phosphate + H+ + UDP-N-acetylmuramoyl-L-alanyl-D-glutamate  (cytosol)

3. UDP-N-acetylmuramate:L-alanine ligase (ADP-forming) (rxn02286), EC 6.3.2.8
   ATP + L-Alanine + UDP-MurNAc -> ADP + Phosphate + H+ + UDP-N-acetylmuramoyl-L-alanine  (cytosol)